H. lacustris strain nies (asaldivar93/haematococcus_lacustris): G_Nicotinate and nicotinamide metabolism
Organism: an organism or community that the file does not name
7 reactions and 2 genes.

1. deamido-NAD+:L-glutamine amido-ligase (AMP-forming) (DNGAL)
   ATP + Deamino-NAD+ + L-Glutamine + H2O → AMP + L-Glutamate + H+ + Nicotinamide adenine dinucleotide + Diphosphate  (cytoplasm)

2. deamido-NAD+:L-glutamine amido-ligase (AMP-forming), chloroplast (DNGALh), EC 6.3.5.1
   ATP + Deamino-NAD+ + L-Glutamine + H2O → AMP + L-Glutamate + 2 H+ + Nicotinamide adenine dinucleotide + Diphosphate  (chloroplast)

3. NADP+ 2'-phosphohydrolase (N2PH)
   Nicotinamide adenine dinucleotide + Phosphate → H2O + Nicotinamide adenine dinucleotide phosphate  (cytoplasm)

4. deamido-NAD+:ammonia ligase (AMP-forming) (NADS1), EC 6.3.1.5, 6.3.5.1
   ATP + Deamino-NAD+ + Ammonium → AMP + H+ + Nicotinamide adenine dinucleotide + Diphosphate  (cytoplasm)

5. nicotinamide phosphoribosyltransferase (NAPT), EC 2.4.2.12
   NMN + Diphosphate ⇌ Nicotinamide + 5-Phospho-alpha-D-ribose 1-diphosphate  (cytoplasm)
   Genes: GFH11994.1

6. nicotinamide ribonucleotide phosphohydrolase (NMNHYD), EC 3.1.3.-, 3.1.3.5
   H2O + NMN → Phosphate + N-Ribosylnicotinamide  (cytoplasm)
   Genes: GFH07158.1

7. nicotinate D-ribonucleotide phosphohydrolase (NRPH)
   H2O + Nicotinate D-ribonucleotide ⇌ Nicotinate D-ribonucleoside + Phosphate  (cytoplasm)
   Genes: GFH07158.1